BIFIDOSHUNT2 in an organism or community that the file does not name
Subsystem of SRR22360833_bin.1 (ParkinsonLab/Chicken_microbiome), a genome-scale metabolic model of an organism or community that the file does not name. It holds 17 reactions and 5 genes.

1. ATP:acetate phosphotransferase, EC 2.7.2.1
   ATP + Acetate ⇌ ADP + Acetylphosphate  (cytosol)
   Genes: k141_169870_3945_2749

2. (S)-Lactate:NAD+ oxidoreductase, EC 1.1.1.27
   NAD + L-Lactate ⇌ H+ + Pyruvate + NADH  (cytosol)
   Genes: k141_171483_1122_193

3. D-glucose-6-phosphate aldose-ketose-isomerase, EC 5.3.1.9
   D-glucose-6-phosphate ⇌ D-fructose-6-phosphate  (cytosol)
   Genes: k141_9886_1520_327

4. D-Fructose 6-phosphate:D-glyceraldehyde-3-phosphate glycolaldehyde transferase, EC 2.2.1.1
   D-fructose-6-phosphate + Glyceraldehyde3-phosphate ⇌ D-Xylulose5-phosphate + D-Erythrose4-phosphate  (cytosol)
   Genes: k141_40902_4328_2346

5. Sedoheptulose-7-phosphate:D-glyceraldehyde-3-phosphate glycolaldehyde transferase, EC 2.2.1.1
   Glyceraldehyde3-phosphate + Sedoheptulose7-phosphate ⇌ ribose-5-phosphate + D-Xylulose5-phosphate  (cytosol)
   Genes: k141_40902_4328_2346

6. sedoheptulose-7-phosphate:D-glyceraldehyde-3-phosphate glycolaldehydetransferase, EC 2.2.1.1
   ribose-5-phosphate + Aminofructose 6-phosphate ⇌ Sedoheptulose7-phosphate + Iminoerythrose 4-phosphate  (cytosol)
   Genes: k141_40902_4328_2346

7. D-Sedoheptulose-7-phosphate:thiamin diphosphate glycolaldehydetransferase, EC 2.2.1.1
   Sedoheptulose7-phosphate + TPP ⇌ ribose-5-phosphate + 2-(1,2-Dihydroxyethyl)-TPP  (cytosol)
   Genes: k141_40902_4328_2346

8. D-xylulose-5-phosphate:thiamin diphosphate glycolaldehydetransferase, EC 2.2.1.1
   D-Xylulose5-phosphate + TPP ⇌ Glyceraldehyde3-phosphate + 2-(1,2-Dihydroxyethyl)-TPP  (cytosol)
   Genes: k141_40902_4328_2346

9. Sedoheptulose-7-phosphate:D-glyceraldehyde-3-phosphate glycolaldehyde transferase, EC 2.2.1.1
   Glyceraldehyde3-phosphate + Sedoheptulose7-phosphate ⇌ D-Xylulose5-phosphate + alpha-D-Ribose 5-phosphate  (cytosol)
   Genes: k141_40902_4328_2346

10. beta-D-Fructose 6-phosphate:D-glyceraldehyde-3-phosphate glycolaldehyde transferase, EC 2.2.1.1
   Glyceraldehyde3-phosphate + 6-O-phosphonato-beta-D-fructofuranose ⇌ D-Xylulose5-phosphate + D-Erythrose4-phosphate  (cytosol)
   Genes: k141_40902_4328_2346

11. sedoheptulose-7-phosphate:D-glyceraldehyde-3-phosphate glycolaldehydetransferase, EC 2.2.1.1
   Aminofructose 6-phosphate + alpha-D-Ribose 5-phosphate ⇌ Sedoheptulose7-phosphate + Iminoerythrose 4-phosphate  (cytosol)
   Genes: k141_40902_4328_2346

12. D-Sedoheptulose-7-phosphate:thiamin diphosphate glycolaldehydetransferase, EC 2.2.1.1
   Sedoheptulose7-phosphate + TPP ⇌ 2-(1,2-Dihydroxyethyl)-TPP + alpha-D-Ribose 5-phosphate  (cytosol)
   Genes: k141_40902_4328_2346

13. beta-D-Glucose 6-phosphate ketol-isomerase, EC 5.3.1.9
   beta-D-Glucose 6-phosphate ⇌ D-fructose-6-phosphate  (cytosol)
   Genes: k141_9886_1520_327

14. 2-Phospho-D-glycerate 2,3-phosphomutase, EC 5.4.2.12
   2-Phospho-D-glycerate ⇌ 3-Phosphoglycerate  (cytosol)
   Genes: k141_210952_2587_1271

15. alpha-D-Glucose 6-phosphate ketol-isomerase, EC 5.3.1.9
   D-glucose-6-phosphate ⇌ beta-D-Glucose 6-phosphate  (cytosol)
   Genes: k141_9886_1520_327

16. 3-Mercaptolactate:NAD+ oxidoreductase, EC 1.1.1.27
   NAD + 3-Mercaptolactate ⇌ H+ + NADH + Mercaptopyruvate  (cytosol)
   Genes: k141_171483_1122_193

17. alpha-D-Glucose 6-phosphate ketol-isomerase, EC 5.3.1.9
   6-O-phosphonato-alpha-D-glucopyranose ⇌ 6-O-phosphonato-beta-D-fructofuranose  (cytosol)
   Genes: k141_9886_1520_327

Genes: k141_169870_3945_2749, k141_171483_1122_193, k141_9886_1520_327, k141_40902_4328_2346, k141_210952_2587_1271